The Consensus Genome-Scale Metabolic Model of Yeast (hongzhonglu/digital_cell_course): Transport [erm, gm]
Organism: Saccharomyces cerevisiae S288C
24 reactions.

1. diglyceride (1-16:0, 2-16:1) transport, ER membrane-Golgi membrane (r_3789)
   diglyceride (1-16:0, 2-16:1) [endoplasmic reticulum membrane] <-> diglyceride (1-16:0, 2-16:1) [Golgi membrane]

2. diglyceride (1-16:1, 2-16:1) transport, ER membrane-Golgi membrane (r_3790)
   diglyceride (1-16:1, 2-16:1) [endoplasmic reticulum membrane] <-> diglyceride (1-16:1, 2-16:1) [Golgi membrane]

3. diglyceride (1-18:0, 2-16:1) transport, ER membrane-Golgi membrane (r_3791)
   diglyceride (1-18:0, 2-16:1) [endoplasmic reticulum membrane] <-> diglyceride (1-18:0, 2-16:1) [Golgi membrane]

4. diglyceride (1-18:1, 2-16:1) transport, ER membrane-Golgi membrane (r_3792)
   diglyceride (1-18:1, 2-16:1) [endoplasmic reticulum membrane] <-> diglyceride (1-18:1, 2-16:1) [Golgi membrane]

5. diglyceride (1-16:0, 2-18:1) transport, ER membrane-Golgi membrane (r_3793)
   diglyceride (1-16:0, 2-18:1) [endoplasmic reticulum membrane] <-> diglyceride (1-16:0, 2-18:1) [Golgi membrane]

6. diglyceride (1-16:1, 2-18:1) transport, ER membrane-Golgi membrane (r_3794)
   diglyceride (1-16:1, 2-18:1) [endoplasmic reticulum membrane] <-> diglyceride (1-16:1, 2-18:1) [Golgi membrane]

7. diglyceride (1-18:0, 2-18:1) transport, ER membrane-Golgi membrane (r_3795)
   diglyceride (1-18:0, 2-18:1) [endoplasmic reticulum membrane] <-> diglyceride (1-18:0, 2-18:1) [Golgi membrane]

8. diglyceride (1-18:1, 2-18:1) transport, ER membrane-Golgi membrane (r_3796)
   diglyceride (1-18:1, 2-18:1) [endoplasmic reticulum membrane] <-> diglyceride (1-18:1, 2-18:1) [Golgi membrane]

9. phosphatidate (1-16:0, 2-16:1) transport, ER membrane-Golgi membrane (r_3797)
   phosphatidate (1-16:0, 2-16:1) [endoplasmic reticulum membrane] <-> phosphatidate (1-16:0, 2-16:1) [Golgi membrane]

10. phosphatidate (1-16:1, 2-16:1) transport, ER membrane-Golgi membrane (r_3798)
   phosphatidate (1-16:1, 2-16:1) [endoplasmic reticulum membrane] <-> phosphatidate (1-16:1, 2-16:1) [Golgi membrane]

11. phosphatidate (1-18:0, 2-16:1) transport, ER membrane-Golgi membrane (r_3799)
   phosphatidate (1-18:0, 2-16:1) [endoplasmic reticulum membrane] <-> phosphatidate (1-18:0, 2-16:1) [Golgi membrane]

12. phosphatidate (1-18:1, 2-16:1) transport, ER membrane-Golgi membrane (r_3800)
   phosphatidate (1-18:1, 2-16:1) [endoplasmic reticulum membrane] <-> phosphatidate (1-18:1, 2-16:1) [Golgi membrane]

13. phosphatidate (1-16:0, 2-18:1) transport, ER membrane-Golgi membrane (r_3801)
   phosphatidate (1-16:0, 2-18:1) [endoplasmic reticulum membrane] <-> phosphatidate (1-16:0, 2-18:1) [Golgi membrane]

14. phosphatidate (1-16:1, 2-18:1) transport, ER membrane-Golgi membrane (r_3802)
   phosphatidate (1-16:1, 2-18:1) [endoplasmic reticulum membrane] <-> phosphatidate (1-16:1, 2-18:1) [Golgi membrane]

15. phosphatidate (1-18:0, 2-18:1) transport, ER membrane-Golgi membrane (r_3803)
   phosphatidate (1-18:0, 2-18:1) [endoplasmic reticulum membrane] <-> phosphatidate (1-18:0, 2-18:1) [Golgi membrane]

16. phosphatidate (1-18:1, 2-18:1) transport, ER membrane-Golgi membrane (r_3804)
   phosphatidate (1-18:1, 2-18:1) [endoplasmic reticulum membrane] <-> phosphatidate (1-18:1, 2-18:1) [Golgi membrane]

17. 1-phosphatidyl-1D-myo-inositol (1-16:0, 2-16:1) transport, ER membrane-Golgi membrane (r_3805)
   1-phosphatidyl-1D-myo-inositol (1-16:0, 2-16:1) [endoplasmic reticulum membrane] <-> 1-phosphatidyl-1D-myo-inositol (1-16:0, 2-16:1) [Golgi membrane]

18. 1-phosphatidyl-1D-myo-inositol (1-16:1, 2-16:1) transport, ER membrane-Golgi membrane (r_3806)
   1-phosphatidyl-1D-myo-inositol (1-16:1, 2-16:1) [endoplasmic reticulum membrane] <-> 1-phosphatidyl-1D-myo-inositol (1-16:1, 2-16:1) [Golgi membrane]

19. 1-phosphatidyl-1D-myo-inositol (1-18:0, 2-16:1) transport, ER membrane-Golgi membrane (r_3807)
   1-phosphatidyl-1D-myo-inositol (1-18:0, 2-16:1) [endoplasmic reticulum membrane] <-> 1-phosphatidyl-1D-myo-inositol (1-18:0, 2-16:1) [Golgi membrane]

20. 1-phosphatidyl-1D-myo-inositol (1-18:1, 2-16:1) transport, ER membrane-Golgi membrane (r_3808)
   1-phosphatidyl-1D-myo-inositol (1-18:1, 2-16:1) [endoplasmic reticulum membrane] <-> 1-phosphatidyl-1D-myo-inositol (1-18:1, 2-16:1) [Golgi membrane]

21. 1-phosphatidyl-1D-myo-inositol (1-16:0, 2-18:1) transport, ER membrane-Golgi membrane (r_3809)
   1-phosphatidyl-1D-myo-inositol (1-16:0, 2-18:1) [endoplasmic reticulum membrane] <-> 1-phosphatidyl-1D-myo-inositol (1-16:0, 2-18:1) [Golgi membrane]

22. 1-phosphatidyl-1D-myo-inositol (1-16:1, 2-18:1) transport, ER membrane-Golgi membrane (r_3810)
   1-phosphatidyl-1D-myo-inositol (1-16:1, 2-18:1) [endoplasmic reticulum membrane] <-> 1-phosphatidyl-1D-myo-inositol (1-16:1, 2-18:1) [Golgi membrane]

23. 1-phosphatidyl-1D-myo-inositol (1-18:0, 2-18:1) transport, ER membrane-Golgi membrane (r_3811)
   1-phosphatidyl-1D-myo-inositol (1-18:0, 2-18:1) [endoplasmic reticulum membrane] <-> 1-phosphatidyl-1D-myo-inositol (1-18:0, 2-18:1) [Golgi membrane]

24. 1-phosphatidyl-1D-myo-inositol (1-18:1, 2-18:1) transport, ER membrane-Golgi membrane (r_3812)
   1-phosphatidyl-1D-myo-inositol (1-18:1, 2-18:1) [endoplasmic reticulum membrane] <-> 1-phosphatidyl-1D-myo-inositol (1-18:1, 2-18:1) [Golgi membrane]